A KEGG organism pathway
Organism: Branchiostoma floridae (Florida lancelet) (Eukaryotes > Animals > other Chordates > Cephalochordates)
The steps and any description are KEGG's general ones. This genome's genes are matched to them by orthology.

## Reaction sequence 1
(1) beta-D-Glucose 6-phosphate => D-Glucono-1,5-lactone 6-phosphate. beta-D-Glucose 6-phosphate + NADP+ <=> D-Glucono-1,5-lactone 6-phosphate + NADPH + H+ (R02736, EC 1.1.1.363, 1.1.1.49). Catalysed by glucose-6-phosphate 1-dehydrogenase: 118415985; hexose-6-phosphate dehydrogenase: 118418047. Alternatively: beta-D-Glucose 6-phosphate + NAD+ <=> D-Glucono-1,5-lactone 6-phosphate + NADH + H+ (R10907, EC 1.1.1.363). Catalysed by glucose-6-phosphate 1-dehydrogenase: 118415985.
(2) D-Glucono-1,5-lactone 6-phosphate => 6-Phospho-D-gluconate. D-Glucono-1,5-lactone 6-phosphate + H2O <=> 6-Phospho-D-gluconate (R02035, EC 3.1.1.31). Catalysed by 6-phosphogluconolactonase: 118417749; hexose-6-phosphate dehydrogenase: 118418047.
(3) 6-Phospho-D-gluconate => D-Ribulose 5-phosphate. 6-Phospho-D-gluconate + NADP+ <=> D-Ribulose 5-phosphate + CO2 + NADPH + H+ (R01528, EC 1.1.1.44). Catalysed by 6-phosphogluconate dehydrogenase: 118430769. Alternatively: 6-Phospho-D-gluconate + NAD+ <=> D-Ribulose 5-phosphate + CO2 + NADH + H+ (R10221, EC 1.1.1.343). Catalysed by 6-phosphogluconate dehydrogenase: 118430769.
(4) D-Ribulose 5-phosphate <=> D-Xylulose 5-phosphate (R01529, EC 5.1.3.1). Catalysed by ribulose-phosphate 3-epimerase: 118407507.
(5) From the product of step 3: D-Ribulose 5-phosphate <=> D-Ribose 5-phosphate. D-Ribose 5-phosphate <=> D-Ribulose 5-phosphate (R01056, EC 5.3.1.6). Catalysed by ribose 5-phosphate isomerase A: 118413185.
(6) D-Ribose 5-phosphate + D-Xylulose 5-phosphate <=> Sedoheptulose 7-phosphate + D-Glyceraldehyde 3-phosphate. Sedoheptulose 7-phosphate + D-Glyceraldehyde 3-phosphate <=> D-Ribose 5-phosphate + D-Xylulose 5-phosphate (R01641, EC 2.2.1.1). Catalysed by transketolase: 118415914.
(7) Sedoheptulose 7-phosphate + D-Glyceraldehyde 3-phosphate <=> D-Erythrose 4-phosphate + D-Fructose 6-phosphate (R08575, EC 2.2.1.2). Catalysed by transaldolase: 118406667.
(8) D-Erythrose 4-phosphate + D-Xylulose 5-phosphate <=> D-Fructose 6-phosphate + D-Glyceraldehyde 3-phosphate. D-Fructose 6-phosphate + D-Glyceraldehyde 3-phosphate <=> D-Erythrose 4-phosphate + D-Xylulose 5-phosphate (R01067, EC 2.2.1.1). Catalysed by transketolase: 118415914.
(9) D-Fructose 6-phosphate <=> alpha-D-Glucose 6-phosphate. alpha-D-Glucose 6-phosphate <=> D-Fructose 6-phosphate (R13199, EC 5.3.1.9). Catalysed by glucose-6-phosphate isomerase: 118418022.
(10) alpha-D-Glucose 6-phosphate <=> beta-D-Glucose 6-phosphate (R02739, EC 5.3.1.9). Catalysed by glucose-6-phosphate isomerase: 118418022.

## Reaction sequence 2
(1) alpha-D-Glucose => alpha-D-Glucose 6-phosphate. ATP + alpha-D-Glucose <=> ADP + alpha-D-Glucose 6-phosphate (R01786, EC 2.7.1.1). Catalysed by hexokinase: 118414727. Alternatively: alpha-D-Glucose + ADP <=> alpha-D-Glucose 6-phosphate + AMP (R09085, EC 2.7.1.147). Catalysed by ADP-dependent glucokinase: 118406951, 118423198.
(2) alpha-D-Glucose 6-phosphate <=> D-Fructose 6-phosphate. Reaction R13199 (118418022), as in step 9 of reaction sequence 1.
(3) D-Fructose 6-phosphate => D-Fructose 1,6-bisphosphate. ATP + D-Fructose 6-phosphate <=> ADP + D-Fructose 1,6-bisphosphate (R00756, EC 2.7.1.11). Catalysed by 6-phosphofructokinase 1: 118405158.
(4) D-Fructose 1,6-bisphosphate <=> Glycerone phosphate + D-Glyceraldehyde 3-phosphate (R01068, EC 4.1.2.13). Catalysed by fructose-bisphosphate aldolase, class I: 118425659.
(5) Glycerone phosphate <=> D-Glyceraldehyde 3-phosphate. D-Glyceraldehyde 3-phosphate <=> Glycerone phosphate (R01015, EC 5.3.1.1). Catalysed by triosephosphate isomerase (TIM): 118430375.
(6) D-Glyceraldehyde 3-phosphate <=> 3-Phospho-D-glyceroyl phosphate. D-Glyceraldehyde 3-phosphate + Orthophosphate + NAD+ <=> 3-Phospho-D-glyceroyl phosphate + NADH + H+ (R01061, EC 1.2.1.12). Catalysed by glyceraldehyde 3-phosphate dehydrogenase (phosphorylating): 118430013.
(7) 3-Phospho-D-glyceroyl phosphate <=> 3-Phospho-D-glycerate. ATP + 3-Phospho-D-glycerate <=> ADP + 3-Phospho-D-glyceroyl phosphate (R01512, EC 2.7.2.3). Catalysed by phosphoglycerate kinase: 118419497.
(8) 3-Phospho-D-glycerate <=> 2-Phospho-D-glycerate. 2-Phospho-D-glycerate <=> 3-Phospho-D-glycerate (R01518, EC 5.4.2.12). Catalysed by 2,3-bisphosphoglycerate-independent phosphoglycerate mutase: 118408464.
(9) 2-Phospho-D-glycerate <=> Phosphoenolpyruvate. 2-Phospho-D-glycerate <=> Phosphoenolpyruvate + H2O (R00658, EC 4.2.1.11). Catalysed by enolase 1/2/3: 118430643; enolase 4: 118414729.
(10) Phosphoenolpyruvate => Pyruvate. ATP + Pyruvate <=> ADP + Phosphoenolpyruvate (R00200, EC 2.7.1.40). Catalysed by pyruvate kinase: 118408074.

## Reaction sequence 3
(1) Acetyl-CoA + Oxaloacetate <=> Citrate. Citrate + CoA <=> Acetyl-CoA + H2O + Oxaloacetate (R00351, EC 2.3.3.1). Catalysed by citrate synthase: 118424482.
(2) Citrate => Isocitrate. Citrate <=> cis-Aconitate + H2O (R01325, EC 4.2.1.3). Catalysed by aconitate hydratase: 118411918, 118429131. Then: Isocitrate <=> cis-Aconitate + H2O (R01900, EC 4.2.1.3). Catalysed by aconitate hydratase: 118411918, 118429131. Alternatively: Citrate <=> Isocitrate (R01324, EC 4.2.1.3). Catalysed by aconitate hydratase: 118411918, 118429131.
(3) Isocitrate => 2-Oxoglutarate. Isocitrate + NADP+ <=> Oxalosuccinate + NADPH + H+ (R01899, EC 1.1.1.42). Catalysed by isocitrate dehydrogenase: 118409495, 118424129. Then: Oxalosuccinate <=> 2-Oxoglutarate + CO2 (R00268, EC 1.1.1.42). Catalysed by isocitrate dehydrogenase: 118409495, 118424129. Alternatively: Isocitrate + NADP+ <=> 2-Oxoglutarate + CO2 + NADPH + H+ (R00267, EC 1.1.1.42). Catalysed by isocitrate dehydrogenase: 118409495, 118424129. Alternatively: Isocitrate + NAD+ <=> 2-Oxoglutarate + CO2 + NADH + H+ (R00709, EC 1.1.1.41). Catalysed by isocitrate dehydrogenase (NAD+): 118410079, 118413815, 118416044, 118416674.
(4) 2-Oxoglutarate + Enzyme N6-(lipoyl)lysine => [Dihydrolipoyllysine-residue succinyltransferase] S-succinyldihydrolipoyllysine. 2-Oxoglutarate + Thiamin diphosphate <=> 3-Carboxy-1-hydroxypropyl-ThPP + CO2 (R00621, EC 1.2.4.2). Catalysed by 2-oxoglutarate dehydrogenase E1 component: 118411164. Then: 3-Carboxy-1-hydroxypropyl-ThPP + Enzyme N6-(lipoyl)lysine <=> [Dihydrolipoyllysine-residue succinyltransferase] S-succinyldihydrolipoyllysine + Thiamin diphosphate (R03316, EC 1.2.4.2). Catalysed by 2-oxoglutarate dehydrogenase E1 component: 118411164. Alternatively: 2-Oxoglutarate + Enzyme N6-(lipoyl)lysine <=> [Dihydrolipoyllysine-residue succinyltransferase] S-succinyldihydrolipoyllysine + CO2 (R01700, EC 1.2.4.2). Catalysed by 2-oxoglutarate dehydrogenase E1 component: 118411164.
(5) [Dihydrolipoyllysine-residue succinyltransferase] S-succinyldihydrolipoyllysine => Succinyl-CoA + Enzyme N6-(dihydrolipoyl)lysine. Succinyl-CoA + Enzyme N6-(dihydrolipoyl)lysine <=> CoA + [Dihydrolipoyllysine-residue succinyltransferase] S-succinyldihydrolipoyllysine (R02570, EC 2.3.1.61). Catalysed by 2-oxoglutarate dehydrogenase E2 component (dihydrolipoamide succinyltransferase): 118425082.
(6) Enzyme N6-(dihydrolipoyl)lysine => Enzyme N6-(lipoyl)lysine. Enzyme N6-(dihydrolipoyl)lysine + NAD+ <=> Enzyme N6-(lipoyl)lysine + NADH + H+ (R07618, EC 1.8.1.4). Catalysed by dihydrolipoyl dehydrogenase: 118408598.
(7) Succinyl-CoA <=> Succinate. GTP + Succinate + CoA <=> GDP + Orthophosphate + Succinyl-CoA (R00432, EC 6.2.1.4). Catalysed by succinyl-CoA synthetase alpha subunit: 118414813; succinyl-CoA synthetase beta subunit: 118415242, 118427389. Alternatively: ITP + Succinate + CoA <=> IDP + Orthophosphate + Succinyl-CoA (R00727, EC 6.2.1.4). Catalysed by succinyl-CoA synthetase alpha subunit: 118414813; succinyl-CoA synthetase beta subunit: 118415242, 118427389.
(8) Succinate <=> Fumarate. Quinone + Succinate <=> Hydroquinone + Fumarate (R02164, EC 1.3.5.1). Catalysed by succinate dehydrogenase (ubiquinone) flavoprotein subunit: 118404242; succinate dehydrogenase (ubiquinone) iron-sulfur subunit: 118430367; succinate dehydrogenase (ubiquinone) cytochrome b560 subunit: 118432470; succinate dehydrogenase (ubiquinone) membrane anchor subunit: 118404196.
(9) Fumarate <=> (S)-Malate. (S)-Malate <=> Fumarate + H2O (R01082, EC 4.2.1.2). Catalysed by fumarate hydratase, class I: 118430850; fumarate hydratase, class II: 118420519.
(10) (S)-Malate <=> Oxaloacetate. (S)-Malate + NAD+ <=> Oxaloacetate + NADH + H+ (R00342, EC 1.1.1.37). Catalysed by malate dehydrogenase: 118417865; malate dehydrogenase: 118425725.

## Reaction sequence 4
(1) Glycine + Lipoylprotein <=> [Protein]-S8-aminomethyldihydrolipoyllysine + CO2 (R03425, EC 1.4.4.2). Catalysed by glycine cleavage system P protein (glycine dehydrogenase): 118431675.
(2) [Protein]-S8-aminomethyldihydrolipoyllysine + Tetrahydrofolate <=> Dihydrolipoylprotein + 5,10-Methylenetetrahydrofolate + Ammonia (R04125, EC 2.1.2.10). Catalysed by glycine cleavage system T protein (aminomethyltransferase): 118415317.
(3) Dihydrolipoylprotein => Lipoylprotein. Dihydrolipoylprotein + NAD+ <=> Lipoylprotein + NADH + H+ (R03815, EC 1.8.1.4). Catalysed by dihydrolipoyl dehydrogenase: 118408598.
(4) From the substrate of step 2: Glycine + Tetrahydrofolate => Ammonia + 5,10-Methylenetetrahydrofolate. Glycine + Tetrahydrofolate + NAD+ <=> 5,10-Methylenetetrahydrofolate + Ammonia + CO2 + NADH + H+ (R01221, EC 1.4.1.27). Catalysed by glycine cleavage system P protein (glycine dehydrogenase): 118431675; dihydrolipoyl dehydrogenase: 118408598; glycine cleavage system T protein (aminomethyltransferase): 118415317; glycine cleavage system H protein: 118417082.

## Reaction sequence 5
(1) 3-Phospho-D-glycerate => 3-Phosphonooxypyruvate. 3-Phospho-D-glycerate + NAD+ <=> 3-Phosphonooxypyruvate + NADH + H+ (R01513, EC 1.1.1.95). Catalysed by D-3-phosphoglycerate dehydrogenase / 2-oxoglutarate reductase: 118424666.
(2) 3-Phosphonooxypyruvate => O-Phospho-L-serine. O-Phospho-L-serine + 2-Oxoglutarate <=> 3-Phosphonooxypyruvate + L-Glutamate (R04173, EC 2.6.1.52). Catalysed by phosphoserine aminotransferase: 118411549.
(3) O-Phospho-L-serine => L-Serine. O-Phospho-L-serine + H2O <=> L-Serine + Orthophosphate (R00582, EC 3.1.3.3). Catalysed by phosphoserine phosphatase: 118425767.

## Reaction sequence 6
(1) Propanoyl-CoA => (S)-Methylmalonyl-CoA. ATP + Propanoyl-CoA + HCO3- <=> ADP + Orthophosphate + (S)-Methylmalonyl-CoA (R01859, EC 6.4.1.3). Catalysed by propionyl-CoA carboxylase alpha subunit: 118428151; propionyl-CoA carboxylase beta subunit: 118430756.
(2) (S)-Methylmalonyl-CoA => (R)-Methylmalonyl-CoA. (R)-Methylmalonyl-CoA <=> (S)-Methylmalonyl-CoA (R02765, EC 5.1.99.1). Catalysed by methylmalonyl-CoA/ethylmalonyl-CoA epimerase: 118409746.
(3) (R)-Methylmalonyl-CoA <=> Succinyl-CoA (R00833, EC 5.4.99.2). Catalysed by methylmalonyl-CoA mutase: 118427472.

## Reaction sequence 7 (genes listed for only part of it)
(1) CO2 + D-Ribulose 1,5-bisphosphate => 3-Phospho-D-glycerate. Reaction R00024. No gene is listed for this step.
(2) 3-Phospho-D-glycerate <=> 3-Phospho-D-glyceroyl phosphate. Reaction R01512 (118419497), as in step 7 of reaction sequence 2.
(3) 3-Phospho-D-glyceroyl phosphate <=> D-Glyceraldehyde 3-phosphate. Reaction R01061 (118430013), as in step 6 of reaction sequence 2.
(4) D-Glyceraldehyde 3-phosphate <=> Glycerone phosphate. Reaction R01015 (118430375), as in step 5 of reaction sequence 2.
(5) D-Glyceraldehyde 3-phosphate + Glycerone phosphate <=> D-Fructose 1,6-bisphosphate. Reaction R01068 (118425659), as in step 4 of reaction sequence 2.
(6) D-Fructose 1,6-bisphosphate => D-Fructose 6-phosphate. D-Fructose 1,6-bisphosphate + H2O <=> D-Fructose 6-phosphate + Orthophosphate (R00762, EC 3.1.3.11). Catalysed by fructose-1,6-bisphosphatase I: 118409841.
(7) D-Fructose 6-phosphate + D-Glyceraldehyde 3-phosphate <=> D-Erythrose 4-phosphate + D-Xylulose 5-phosphate. Reaction R01067 (118415914), as in step 8 of reaction sequence 1.
(8) D-Erythrose 4-phosphate + Glycerone phosphate => Sedoheptulose 1,7-bisphosphate. Sedoheptulose 1,7-bisphosphate <=> Glycerone phosphate + D-Erythrose 4-phosphate (R01829, EC 4.1.2.13). Catalysed by fructose-bisphosphate aldolase, class I: 118425659.
(9) From the product of step 7: D-Erythrose 4-phosphate + D-Fructose 6-phosphate <=> Sedoheptulose 7-phosphate + D-Glyceraldehyde 3-phosphate. Reaction R08575 (118406667), as in step 7 of reaction sequence 1.
(10) From the product of step 8: Sedoheptulose 1,7-bisphosphate => Sedoheptulose 7-phosphate. Reaction R01845. No gene is listed for this step.
(11) Sedoheptulose 7-phosphate + D-Glyceraldehyde 3-phosphate <=> D-Ribose 5-phosphate + D-Xylulose 5-phosphate. Reaction R01641 (118415914), as in step 6 of reaction sequence 1.
(12) D-Ribose 5-phosphate <=> D-Ribulose 5-phosphate. Reaction R01056 (118413185), as in step 5 of reaction sequence 1.
(13) From the product of step 11: D-Xylulose 5-phosphate <=> D-Ribulose 5-phosphate. Reaction R01529 (118407507), as in step 4 of reaction sequence 1.
(14) D-Ribulose 5-phosphate => D-Ribulose 1,5-bisphosphate. Reaction R01523. No gene is listed for this step.

## Reaction sequence 8 (genes listed for only part of it)
(1) D-Ribulose 1,5-bisphosphate => 2-Phosphoglycolate + 3-Phospho-D-glycerate. Reaction R03140. No gene is listed for this step.
(2) 2-Phosphoglycolate => Glycolate. 2-Phosphoglycolate + H2O <=> Glycolate + Orthophosphate (R01334, EC 3.1.3.18). Catalysed by phosphoglycolate phosphatase: 118413950.
(3) Glycolate + Oxygen <=> Glyoxylate + Hydrogen peroxide (R00475, EC 1.1.3.15). Catalysed by (S)-2-hydroxy-acid oxidase: 118404147, 118404311, 118404312, 118404315, 118404652, 118406769, 118409066, 118410719, 118410821, 118412694, 118412711, 118422402, 118423607, 118425576, 118425579, 118426283, 118429723, 118431164.
(4) Hydrogen peroxide => Oxygen. 2 Hydrogen peroxide <=> Oxygen + 2 H2O (R00009, EC 1.11.1.6). Catalysed by catalase: 118406804.
(5) From the product of step 3: Glyoxylate + L-Glutamate => 2-Oxoglutarate + Glycine. Glycine + 2-Oxoglutarate <=> Glyoxylate + L-Glutamate (R00372, EC 2.6.1.44). Catalysed by alanine-glyoxylate transaminase / (R)-3-amino-2-methylpropionate-pyruvate transaminase: 118417587; alanine-glyoxylate transaminase / serine-glyoxylate transaminase / serine-pyruvate transaminase: 118431110.
Alternative to step 5: Glyoxylate => Glycine. L-Alanine + Glyoxylate <=> Pyruvate + Glycine (R00369, EC 2.6.1.44). Catalysed by alanine-glyoxylate transaminase / (R)-3-amino-2-methylpropionate-pyruvate transaminase: 118417587; alanine-glyoxylate transaminase / serine-glyoxylate transaminase / serine-pyruvate transaminase: 118431110.
(6) Glycine => L-Serine. 5,10-Methylenetetrahydrofolate + Glycine + H2O <=> Tetrahydrofolate + L-Serine (R00945, EC 2.1.2.1). Catalysed by glycine hydroxymethyltransferase: 118403214, 118403235.
(7) L-Serine + Glyoxylate <=> Hydroxypyruvate + Glycine (R00588, EC 2.6.1.45). Catalysed by alanine-glyoxylate transaminase / serine-glyoxylate transaminase / serine-pyruvate transaminase: 118431110.
(8) Hydroxypyruvate => D-Glycerate. Reaction R01388 or R01392. No gene is listed for this step.
(9) D-Glycerate => 3-Phospho-D-glycerate. Reaction R01514. No gene is listed for this step.
(10) From the product of step 7: Glycine => Ammonia. Reaction R01221 (118431675, 118408598, 118415317, 118417082), as in step 4 of reaction sequence 4.

## Reaction sequence 9 (genes listed for only part of it)
(1) Propanoyl-CoA => Propenoyl-CoA. Electron-transferring flavoprotein + Propanoyl-CoA <=> Reduced electron-transferring flavoprotein + Propenoyl-CoA (R04432, EC 1.3.8.1). Catalysed by butyryl-CoA dehydrogenase: 118426086. Alternatively: Propanoyl-CoA + Oxygen <=> Propenoyl-CoA + Hydrogen peroxide (R12356, EC 1.3.3.6). Catalysed by acyl-CoA oxidase: 118404016, 118404017, 118404019, 118405022, 118408839, 118408935, 118422253, 118422279, 118425694.
(2) Propenoyl-CoA => 3-Hydroxypropionyl-CoA. 3-Hydroxypropionyl-CoA <=> Propenoyl-CoA + H2O (R03045, EC 4.2.1.17). Catalysed by enoyl-CoA hydratase: 118416087.
(3) 3-Hydroxypropionyl-CoA => 3-Hydroxypropanoate. 3-Hydroxypropanoate + CoA <=> 3-Hydroxypropionyl-CoA + H2O (R03158, EC 3.1.2.4). Catalysed by 3-hydroxyisobutyryl-CoA hydrolase: 118403329.
(4) 3-Hydroxypropanoate => 3-Oxopropanoate. Reaction R01608. No gene is listed for this step.
(5) 3-Oxopropanoate => Acetyl-CoA. 3-Oxopropanoate + CoA + NAD+ <=> Acetyl-CoA + CO2 + NADH + H+ (R00705, EC 1.2.1.18, 1.2.1.27). Catalysed by malonate-semialdehyde dehydrogenase (acetylating) / methylmalonate-semialdehyde dehydrogenase: 118429970. Alternatively: 3-Oxopropanoate + CoA + NADP+ <=> Acetyl-CoA + CO2 + NADPH + H+ (R00706, EC 1.2.1.18). Catalysed by malonate-semialdehyde dehydrogenase (acetylating) / methylmalonate-semialdehyde dehydrogenase: 118429970.

## Further reactions
Crotonoyl-CoA <=> (S)-3-Hydroxybutanoyl-CoA. (S)-3-Hydroxybutanoyl-CoA <=> Crotonoyl-CoA + H2O (R03026, EC 4.2.1.17). Catalysed by enoyl-CoA hydratase: 118416087.
Acetoacetyl-CoA <=> Acetyl-CoA. 2 Acetyl-CoA <=> CoA + Acetoacetyl-CoA (R00238, EC 2.3.1.9). Catalysed by acetyl-CoA C-acetyltransferase: 118413432, 118422406, 118422812.
(2S)-Ethylmalonyl-CoA <=> (2R)-Ethylmalonyl-CoA (R09979, EC 5.1.99.1). Catalysed by methylmalonyl-CoA/ethylmalonyl-CoA epimerase: 118409746.
Pyruvate => Oxaloacetate. ATP + Pyruvate + HCO3- <=> ADP + Orthophosphate + Oxaloacetate (R00344, EC 6.4.1.1). Catalysed by pyruvate carboxylase: 118426447.
D-Glycerate => 2-Phospho-D-glycerate. D-Glycerate + ATP <=> 2-Phospho-D-glycerate + ADP (R08572, EC 2.7.1.165). Catalysed by glycerate 2-kinase: 118415989.
Oxaloacetate <=> L-Aspartate. L-Aspartate + 2-Oxoglutarate <=> Oxaloacetate + L-Glutamate (R00355, EC 2.6.1.1). Catalysed by aspartate aminotransferase, cytoplasmic: 118413807; aspartate aminotransferase, mitochondrial: 118417648.
Pyruvate <=> L-Alanine. L-Alanine + 2-Oxoglutarate <=> Pyruvate + L-Glutamate (R00258, EC 2.6.1.2). Catalysed by alanine transaminase: 118417062.
Acetate => Acetyl-CoA. ATP + Acetate + CoA <=> AMP + Diphosphate + Acetyl-CoA (R00235, EC 6.2.1.1). Catalysed by acetyl-CoA synthetase: 118409447, 118421444, 118431945.
Glycerone => Glycerone phosphate. ATP + Glycerone <=> ADP + Glycerone phosphate (R01011, EC 2.7.1.29). Catalysed by triose/dihydroxyacetone kinase / FAD-AMP lyase (cyclizing): 118429579, 118429860.
(S)-Malate <=> Pyruvate + CO2. (S)-Malate + NADP+ <=> Pyruvate + CO2 + NADPH + H+ (R00216, EC 1.1.1.40). Catalysed by malate dehydrogenase (oxaloacetate-decarboxylating)(NADP+): 118422842.
O-Acetyl-L-serine + Hydrogen sulfide => L-Cysteine. O-Acetyl-L-serine + Hydrogen sulfide <=> L-Cysteine + Acetate (R00897, EC 2.5.1.47). Catalysed by cysteine synthase: 118420416.
D-Ribose 5-phosphate <=> 5-Phospho-alpha-D-ribose 1-diphosphate. ATP + D-Ribose 5-phosphate <=> AMP + 5-Phospho-alpha-D-ribose 1-diphosphate (R01049, EC 2.7.6.1). Catalysed by ribose-phosphate pyrophosphokinase: 118418997.
2-Oxoglutarate <=> L-Glutamate. L-Glutamate + NADP+ + H2O <=> 2-Oxoglutarate + Ammonia + NADPH + H+ (R00248, EC 1.4.1.3). Catalysed by glutamate dehydrogenase (NAD(P)+): 118410854.
Pyruvate => Acetyl-CoA. Pyruvate + CoA + NAD+ <=> Acetyl-CoA + CO2 + NADH + H+ (R00209, EC 1.2.1.104). Catalysed by pyruvate dehydrogenase E1 component subunit alpha: 118423212; pyruvate dehydrogenase E1 component subunit beta: 118415434; dihydrolipoyl dehydrogenase: 118408598; pyruvate dehydrogenase E2 component (dihydrolipoyllysine-residue acetyltransferase): 118404642.
Butanoyl-CoA => Crotonoyl-CoA. Butanoyl-CoA + FAD <=> FADH2 + Crotonoyl-CoA (R01175, EC 1.3.3.6, 1.3.8.1). Catalysed by acyl-CoA oxidase: 118404016, 118404017, 118404019, 118405022, 118408839, 118408935, 118422253, 118422279, 118425694; butyryl-CoA dehydrogenase: 118426086.
2-Oxoglutarate => Succinyl-CoA. 2-Oxoglutarate + CoA + NAD+ <=> Succinyl-CoA + CO2 + NADH + H+ (R08549, EC 1.2.1.105). Catalysed by 2-oxoglutarate dehydrogenase E1 component: 118411164; dihydrolipoyl dehydrogenase: 118408598; 2-oxoglutarate dehydrogenase E2 component (dihydrolipoamide succinyltransferase): 118425082.
alpha-D-Glucose 6-phosphate <=> beta-D-Fructose 6-phosphate (R02740, EC 5.3.1.9). Catalysed by glucose-6-phosphate isomerase: 118418022.
L-Serine => Ammonia + Pyruvate. L-Serine <=> Pyruvate + Ammonia (R00220, EC 4.3.1.17, 4.3.1.19). Catalysed by threonine dehydratase: 118431804; L-serine/L-threonine ammonia-lyase: 118425400.
Ammonia => Carbamoyl phosphate. 2 ATP + Ammonia + CO2 + H2O <=> 2 ADP + Orthophosphate + Carbamoyl phosphate (R00149, EC 6.3.4.16). Catalysed by carbamoyl-phosphate synthase (ammonia): 118405554.
D-Gluconic acid => 6-Phospho-D-gluconate. ATP + D-Gluconic acid <=> ADP + 6-Phospho-D-gluconate (R01737, EC 2.7.1.12). Catalysed by gluconokinase: 118410307.
D-Glucono-1,5-lactone => D-Gluconic acid. D-Glucono-1,5-lactone + H2O <=> D-Gluconic acid (R01519, EC 3.1.1.17). Catalysed by gluconolactonase: 118407281, 118415670, 118419006, 118419008, 118419417.

This pathway is Carbon metabolism - Branchiostoma floridae (Florida lancelet).
KEGG pathway bfo01200
Class: Pathway map

Carbon metabolism is the most basic aspect of life. This map presents an overall view of central carbon metabolism, where the number of carbons is shown for each compound denoted by a circle, excluding a cofactor (CoA, CoM, THF, or THMPT) that is replaced by an asterisk. The map contains carbon utilization pathways of glycolysis (map00010), pentose phosphate pathway (map00030), and citrate cycle (map00020), and six known carbon fixation pathways (map00710 and map00720) as well as some pathways of methane metabolism (map00680). The six carbon fixation pathways are: (1) reductive pentose phosphate cycle (Calvin cycle) in plants and cyanobacteria that perform oxygenic photosynthesis, (2) reductive citrate cycle in photosynthetic green sulfur bacteria and some chemolithoautotrophs, (3) 3-hydroxypropionate bi-cycle in photosynthetic green nonsulfur bacteria, two variants of 4-hydroxybutyrate pathways in Crenarchaeota called (4) hydroxypropionate-hydroxybutyrate cycle and (5) dicarboxylate-hydroxybutyrate cycle, and (6) reductive acetyl-CoA pathway in methanogenic bacteria.

## Modules complete in this genome
Serine biosynthesis, glycerate-3P => serine (M00020)
Citrate cycle, first carbon oxidation, oxaloacetate => 2-oxoglutarate (M00010)
Citrate cycle, second carbon oxidation, 2-oxoglutarate => oxaloacetate (M00011)
Glycolysis, core module involving three-carbon compounds (M00002)
Pentose phosphate pathway (Pentose phosphate cycle) (M00004)
PRPP biosynthesis, ribose-5P => PRPP (M00005)
Pentose phosphate pathway, oxidative phase, glucose-6P => ribulose-5P (M00006)
Glycolysis (Embden-Meyerhof pathway), glucose => pyruvate (M00001)
Pentose phosphate pathway, non-oxidative phase, fructose-6P => ribose-5P (M00007)
Citrate cycle (TCA cycle, Krebs cycle) (M00009)
Propanoyl-CoA metabolism, propanoyl-CoA => succinyl-CoA (M00741)
Glycine cleavage system (M00621)
Pyruvate oxidation, pyruvate => acetyl-CoA (M00307)
